Gut microbiome atlas model msp_0055, a genome-scale metabolic model of Firmicutes bacterium CAG:65 / [Clostridium] sp. 2789STDY5608883 (metagenomic species pangenome msp_0055): subsystems with one or two reactions
The model file names no subsystems; reactions are grouped by the subsystem or pathway that their identifiers have in BiGG, VMH, KEGG or MetaCyc, so a group may be only a fragment of its pathway.

1. Pyrophosphate phosphohydrolase, EC 3.6.1.1
   H2O + PPi => 2 Phosphate + 2 H+  (cytosol)
Subsystem: (aminomethyl)phosphonate degradation

1. N-(6-Aminohexanoyl)-6-aminohexanoate amidohydrolase, EC 3.5.1.46
   H2O + N-(6-Aminohexanoyl)-6-aminohexanoate <=> 2 Epsilcapramine  (cytosol)
Subsystem: nylon-6 oligomer degradation

1. pyruvate:NAD+ 2-oxidoreductase (CoA-acetylating), EC 1.2.4.1, 1.8.1.4, 2.3.1.12, 1.2.1.51
   NAD + CoA + Pyruvate => NADH + CO2 + Acetyl-CoA  (cytosol)
Subsystem: pyruvate fermentation to acetate and lactate I

1. Acetyl-CoA:orthophosphate acetyltransferase, EC 2.3.1.8
   Phosphate + Acetyl-CoA + H+ <=> CoA + Acetylphosphate  (cytosol)
2. ATP:acetate phosphotransferase, EC 2.7.2.1, 2.7.2.15
   ADP + Acetylphosphate => ATP + Acetate + H+  (cytosol)
Subsystem: Taurine and hypotaurine metabolism

1. Superoxide:superoxide oxidoreductase, EC 1.15.1.1
   2 O2- => O2 + H2O2  (cytosol)
Subsystem: superoxide radicals degradation

1. D-Glucose-1-phosphate phosphohydrolase, EC 3.1.3.10
   H2O + Glucose-1-phosphate => Phosphate + D-Glucose + H+  (cytosol)
Subsystem: glucose and glucose-1-phosphate degradation

1. (3S)-Citryl-CoA oxaloacetate-lyase, EC 4.1.3.34
   Acetyl-CoA + Oxaloacetate => (3S)-Citryl-CoA  (cytosol)
Subsystem: Carbon fixation pathways in prokaryotes

1. L-Alanine racemase, EC 5.1.1.1
   L-Alanine <=> D-Alanine  (cytosol)
2. D-AlanineD-Alanine ligase (ADP-forming), EC 6.3.2.4
   ATP + 2 D-Alanine => ADP + Phosphate + H+ + Ala-Ala  (cytosol)
Subsystem: D-Alanine metabolism

1. Succinyl-CoA:3-oxo-acid CoA-transferase, EC 2.8.3.5
   Succinyl-CoA + Acetoacetate <=> Succinate + Acetoacetyl-CoA  (cytosol)
2. (S)-3-Hydroxy-3-methylglutaryl-CoA acetoacetyl-CoA-lyase, EC 2.3.3.10, 4.1.3.5
   H2O + Acetyl-CoA + Acetoacetyl-CoA => CoA + H+ + HMG-CoA  (cytosol)
Subsystem: Synthesis and degradation of ketone bodies

1. L-Lysine carboxy-lyase, EC 4.1.1.18
   L-Lysine + H+ => CO2 + Cadaverine  (cytosol)
2. 5,10-Methylenetetrahydrofolate:glycine hydroxymethyltransferase, EC 2.1.2.1, 4.1.2.-
   Glycine + 4-Trimethylammoniobutanal <=> 3-Hydroxy-N6,N6,N6-trimethyl-L-lysine  (cytosol)
Subsystem: Lysine degradation

1. O-Acetyl-L-homoserine acetate-lyase (adding methanethiol), EC 2.5.1.49, 4.2.99.10
   MTTL + O-Acetyl-L-homoserine => Acetate + L-Methionine + H+  (cytosol)
Subsystem: S-methyl-5-thio-alpha-D-ribose 1-phosphate degradation II

1. Propanoyl-CoA:(acceptor) 2,3-oxidoreductase, EC 1.3.99.3
   Acrylyl-CoA + FADH2 => FAD + Propionyl-CoA  (cytosol)
Subsystem: beta-Alanine metabolism

1. D-Fructose 6-phosphate:D-glyceraldehyde-3-phosphate glycolaldehyde, EC 2.2.1.1
   D-fructose-6-phosphate + Glyceraldehyde3-phosphate <=> D-Xylulose5-phosphate + D-Erythrose4-phosphate  (cytosol)
2. Sedoheptulose 1,7-bisphosphate D-glyceraldehyde-3-phosphate-lyase, EC 4.1.2.13
   Sedoheptulose 1,7-bisphosphate <=> Glycerone-phosphate + D-Erythrose4-phosphate  (cytosol)
Subsystem: Carbon fixation in photosynthetic organisms

1. Biotin:CoA ligase (AMP-forming), EC 6.2.1.11, 6.3.4.9, 6.3.4.10, 6.3.4.11, 6.3.4.15
   PPi + Biotinyl-5-AMP => ATP + H+ + BIOT  (cytosol)
2. Biotinyl-5'-AMP:apo-[carboxylase] ligase (AMP-forming), EC 6.3.4.9, 6.3.4.10, 6.3.4.11, 6.3.4.15
   Biotinyl-5-AMP + Apo-[carboxylase] => AMP + Holo-[carboxylase]  (cytosol)
Subsystem: Biotin metabolism

1. myo-Inositol 1-phosphate phosphahydrolase, EC 3.1.3.25
   H2O + Inositol 1-phosphate => Phosphate + H+ + L-Inositol  (cytosol)
2. myo-Inositol 4-phosphate phosphahydrolase, EC 3.1.3.25
   H2O + Inositol 4-phosphate => Phosphate + H+ + L-Inositol  (cytosol)
Subsystem: Inositol phosphate metabolism

1. 4-hydroxybenzaldehyde:NAD+ oxidoreductase, EC 1.2.1.28, 1.2.1.64, 1.2.1.67
   H2O + NAD + p-Hydroxybenzaldehyde => NADH + 2 H+ + 4-Hydroxybenzoate  (cytosol)
2. 4-Methylcatechol:oxygen 1,2-oxidoreductase(decyclizing), EC 1.13.11.1
   O2 + 4-Methylcatechol => 2 H+ + 3-Methyl-cis,cis-muconate  (cytosol)
Subsystem: Toluene degradation

1. UDP galactose:undecaprenyl-phosphate galactose phosphotransferase, EC 2.7.8.6
   UDP-galactose + Undecaprenylphosphate <=> UMP + alpha-D-Galactosyl-diphosphoundecaprenol  (cytosol)
Subsystem: succinoglycan biosynthesis

1. D-Arabinose ketol-isomerase, EC 5.3.1.3
   D-Arabinose <=> D-Ribulose  (cytosol)
Subsystem: D-arabinose degradation II

1. D-Gluconate:NAD+ 5-oxidoreductase, EC 1.1.1.69
   NADH + H+ + 5-Dehydrogluconate => NAD + GLCN  (cytosol)
2. D-Gluconate:NADP+ 5-oxidoreductase, EC 1.1.1.69
   NADPH + H+ + 5-Dehydrogluconate => NADP + GLCN  (cytosol)
Subsystem: L-idonate degradation

1. ATP:Sedoheptulose 7-phosphate 1-phosphotransferase, EC 2.7.1.11
   ATP + Sedoheptulose7-phosphate => ADP + Sedoheptulose 1,7-bisphosphate  (cytosol)
Subsystem: sedoheptulose bisphosphate bypass

1. L-Aspartate-4-semialdehyde hydro-lyase (adding pyruvate and, EC 4.2.1.52
   Pyruvate + L-Aspartate4-semialdehyde => 2 H2O + H+ + Dihydrodipicolinate  (cytosol)
Subsystem: L-lysine biosynthesis I

1. 3alpha,7alpha,12alpha-Trihydroxy-5beta-cholanate:NAD+, EC 1.1.1.159
   NADH + H+ + 3alpha,12alpha-Dihydroxy-7-oxo-5beta-cholanate => NAD + Cholate  (cytosol)
Subsystem: glycocholate metabolism (bacteria)

1. pseudotropine:NADP+ 3-oxidoreductase, EC 1.1.1.206, 1.1.1.236
   NADPH + H+ + Tropinone => NADP + Tropine  (cytosol)
Subsystem: Tropane, piperidine and pyridine alkaloid biosynthesis

1. 4-Nitrophenyl phosphate phosphohydrolase, EC 3.1.3.1, 3.1.3.2, 3.1.3.41
   H2O + 4-Nitrophenyl phosphate => Phosphate + H+ + PNP  (cytosol)
2. Nitrile aminohydrolase, EC 3.5.5.1
   2 H2O + Cyanobenzene <=> NH3 + Benzoate  (cytosol)
Subsystem: Aminobenzoate degradation

1. (R)-Propane-1,2-diol:NAD+ oxidoreductase, EC 1.1.1.77
   NADH + H+ + D-Lactaldehyde => NAD + (R)-1,2-Propanediol  (cytosol)
Subsystem: methylglyoxal degradation VI

1. O3-Acetyl-L-serine acetate-lyase (adding hydrogen sulfide), EC 2.5.1.47
   O-Acetyl-L-serine + Selenide <=> Acetate + H+ + Selenocysteine  (cytosol)
Subsystem: superpathway of seleno-compound metabolism

1. epsilon-Caprolactone lactonohydrolase, EC 3.1.1.17
   H2O + 2-Oxepanone => H+ + 6-Hydroxyhexanoate  (cytosol)
Subsystem: Caprolactam degradation

1. Estrone 3-sulfate sulfohydrolase, EC 3.1.6.1
   H2O + Estrone 3-sulfate => Sulfate + H+ + Estrone  (cytosol)
Subsystem: Steroid hormone biosynthesis

1. S-Adenosyl-L-methionine:zymosterol C-methyltransferase, EC 2.1.1.41
   S-Adenosyl-L-methionine + Zymosterol => S-Adenosyl-homocysteine + H+ + Fecosterol  (cytosol)
2. rxn07312, EC 2.1.1.41
   S-Adenosyl-L-methionine + Cycloartenol => S-Adenosyl-homocysteine + H+ + 24-Methylenecycloartanol  (cytosol)
Subsystem: Steroid biosynthesis

1. dTDP-4-amino-4,6-dideoxy-D-galactose:2-oxoglutarate aminotransferase, EC 2.6.1.59, 2.6.1.33
   2-Oxoglutarate + dTDP-4-amino-4,6-dideoxy-D-galactose => L-Glutamate + dTDP-4-oxo-6-deoxy-D-glucose  (cytosol)
Subsystem: enterobacterial common antigen biosynthesis

1. 3-Ketolactose galactohydrolase, EC 3.2.1.23
   H2O + 3-Ketolactose => beta-D-Glucose + 3-Keto-beta-D-galactose  (cytosol)
Subsystem: lactose degradation II

1. beta-D-Glucosyl-2-coumarinate glucohydrolase, EC 3.2.1.21
   H2O + beta-D-Glucosyl-2-coumarinate => D-Glucose + 2-Coumarinate  (cytosol)
2. S-adenosyl-L-methionine:caffeoyl-CoA 3-O-methyltransferase, EC 2.1.1.104
   S-Adenosyl-L-methionine + 5-Hydroxyferuloyl-CoA <=> S-Adenosyl-homocysteine + H+ + Sinapoyl-CoA  (cytosol)
Subsystem: Phenylpropanoid biosynthesis

1. 4-hydroxy-2-oxopentanoate aldolase(p-xylene), EC 4.1.3.-
   Pyruvate + Propanal <=> 4-Hydroxy-2-oxohexanoate  (cytosol)
Subsystem: Xylene degradation

1. UDP-N-acetyl-D-mannosamine:N-acetyl-beta-D-, EC 2.4.1.187
   UDP-N-acetyl-D-mannosamine + Undecaprenyl diphospho N-acetyl-glucosamine <=> UDP + N-Acetyl-beta-D-mannosaminyl-1,4-N-acetyl-D- glucosaminyldiphosphoundecaprenol  (cytosol)
Subsystem: poly(ribitol phosphate) wall teichoic acid biosynthesis I (B. subtilis)

1. (S)-3-Hydroxybutanoyl-CoA:NADP+ oxidoreductase, EC 1.1.1.157
   NADPH + H+ + Acetoacetyl-CoA => NADP + 3-Hydroxybutanoyl-CoA  (cytosol)
Subsystem: acetyl-CoA fermentation to butanoate II

1. FMNH2:NAD+ oxidoreductase, EC 1.5.1.29
   NADH + FMN + H+ => NAD + FMNH2  (cytosol)
2. FMNH2:NADP+ oxidoreductase, EC 1.5.1.29
   NADPH + FMN + H+ => NADP + FMNH2  (cytosol)
Subsystem: Butirosin and neomycin biosynthesis

1. rxn04285, EC 2.6.1.89
   2-Oxoglutarate + dTDP-3-amino-3,6-dideoxy-D-glucose => L-Glutamate + dTDP-3-oxo-6-deoxy-D-glucose  (cytosol)
2. rxn04288, EC 2.6.1.-
   2-Oxoglutarate + dTDP-3-amino-3,4,6-trideoxy-D-glucose => L-Glutamate + dTDP-3-oxo-4,6-dideoxy-D-glucose  (cytosol)
Subsystem: Polyketide sugar unit biosynthesis

1. vestitone:NADP+ oxidoreductase, EC 1.3.1.45
   NADPH + H+ + 2'-Hydroformononetin <=> NADP + Vestitone  (cytosol)
Subsystem: Isoflavonoid biosynthesis

1. sedoheptulose-7-phosphate:D-glyceraldehyde-3-phosphate, EC 2.2.1.1
   ribose-5-phosphate + Aminofructose 6-phosphate => Sedoheptulose7-phosphate + Iminoerythrose 4-phosphate  (cytosol)
Subsystem: Biosynthesis of ansamycins

1. rxn04480
   H+ + Pyridoxamine phosphate + dTDP 1-ester with (6R)-5,6-dihydro-4-hydroxy-6-methyl-5-oxo-2H-pyran <=> Pyridoxal phosphate + dTDP-3-amino-2,3,6-trideoxy-D-threo-hexopyranos-4-ulose  (cytosol)
Subsystem: Biosynthesis of vancomycin group antibiotics

1. 1,2-Dihydronaphthalene-1,2-diol dehydrogenase, EC 1.3.1.20
   NADP + 1,2-Dihydronaphthalene-1,2-diol => NADPH + H+ + 1,2-Naphthalenediol  (cytosol)
Subsystem: Metabolism of xenobiotics by cytochrome P450

1. rxn04865, EC 1.1.1.271
   GDP-4-dehydro-D-rhamnose <=> GDP-4-keto-6-L-deoxygalactose  (cytosol)
Subsystem: colanic acid building blocks biosynthesis

1. 2-alpha-D-glucosyl-D-glucose:phosphate beta-D-glucosyltransferase, EC 2.4.1.230
   Phosphate + H+ + 2-alpha-D-Glucosyl-D-glucose <=> D-Glucose + beta-D-Glucose 1-phosphate  (cytosol)
Subsystem: kojibiose degradation

1. formyl-CoA:oxalate CoA-transferase, EC 2.8.3.16
   Oxalate + Formyl-CoA <=> Formate + Oxalyl-CoA  (cytosol)
Subsystem: oxalate degradation II

1. cephalosporin C:oxygen oxidoreductase (deaminating), EC 1.4.3.3
   H2O + O2 + Cephalosporin C => NH3 + H2O2 + 7-(5-Carboxyl-5-oxopentanyl)aminocephalosporinate  (cytosol)
2. Penicillin hydrolase, EC 3.5.2.6
   H2O + Penam => H+ + Penicilloic acid  (cytosol)
Subsystem: Penicillin and cephalosporin biosynthesis

1. fatty-acid--CoA ligase (tetradecanoate), EC 6.2.1.3
   ATP + CoA + H+ + Myristic acid => PPi + AMP + Myristoyl-CoA  (cytosol)
Subsystem: long-chain fatty acid activation

1. GDPmannose:dolichyl-phosphate O-beta-D-mannosyltransferase, EC 2.4.1.83
   GDP-mannose + Dolichyl phosphate <=> GDP + Dolichyl phosphate D-mannose  (cytosol)
Subsystem: N-Glycan biosynthesis

1. S-(5-deoxy-D-ribos-5-yl)-L-homocysteine homocysteine-lyase, EC 4.4.1.21
   S-Ribosylhomocysteine => Homocysteine + 4-5-dihydroxy-2-3-pentanedione  (cytosol)
Subsystem: S-adenosyl-L-methionine cycle I

1. Acetyl-CoA:1-alkyl-sn-glycero-3-phosphate 2-O-acetyltransferase, EC 2.3.1.51
   Acyl-CoA + 1-Alkyl-sn-glycero-3-phosphate => CoA + 2-Acyl-1-alkyl-sn-glycero-3-phosphate  (cytosol)
Subsystem: Ether lipid metabolism

1. CDPabequose:D-mannosyl-L-rhamnosyl-D-galactose-1-diphospholipid, EC 2.4.1.60
   CDP-abequose + D-Mannosyl-L-rhamnosyl-D-galactose-1-diphospholipid <=> CDP + D-Abequosyl-D-mannosyl-rhamnosyl-D-galactose-1-diphospholipid  (cytosol)
Subsystem: Salmonella enterica serotype O:4 O antigen biosynthesis (group B1)

1. D-Galactosyl-N-acetyl-D-galactosaminyl-(N-acetylneuraminyl)-D-, EC 3.2.1.23
   H2O + GM1 => Galactose + GM2  (cytosol)
2. N-Acetyl-D-galactosaminyl-(N-acetylneuraminyl)-D-galactosyl-D-, EC 3.2.1.52
   H2O + GM2 => N-Acetyl-D-chondrosamine + GM3  (cytosol)
Subsystem: Glycosphingolipid biosynthesis - ganglio series

1. rxn07308, EC 2.5.1.46
   NADH + 2 H+ + Dehydrospermidine => NAD + Spermidine  (cytosol)
Subsystem: hypusine biosynthesis

1. rxn07456, EC 6.3.5.5
   2 ATP + NH3 + H2CO3 => 2 ADP + Phosphate + H+ + Carbamoylphosphate  (cytosol)
Subsystem: UREA CYCLE

1. D-Ala-D-Ala dipeptidase, EC 3.4.13.22, 3.4.17.14
   H2O + Ala-Ala <=> 2 D-Alanine  (cytosol)
Subsystem: vancomycin resistance I

1. octanoyl-[acp]:protein N6-octanoyltransferase, EC 2.3.1.181
   Octanoyl-ACP + Apoprotein => H+ + ACP + Protein N6-(octanoyl)lysine  (cytosol)
Subsystem: Lipoic acid metabolism

1. phenylacetonitrile aminohydrolase, EC 3.5.5.1
   NH3 + PACT => 2 H2O + H+ + Benzyl cyanide  (cytosol)
Subsystem: Styrene degradation

1. 3-fluorocatechol:oxygen 1,2-oxidoreductase, EC 1.13.11.1
   O2 + 3-Fluorocatechol => 2 H+ + 2-Fluoro-cis,cis-muconate  (cytosol)
2. 4-fluorocatechol:oxygen 1,2-oxidoreductase, EC 1.13.11.1
   O2 + 4-Fluorocatechol => 2 H+ + 3-Fluoro-cis,cis-muconate  (cytosol)
Subsystem: Fluorobenzoate degradation

1. enoyl-[acyl-carrier-protein] reductase (NADH) (n-C16:0), EC 1.3.1.9
   NADH + H+ + (2E)-Hexadecenoyl-[acp] => NAD + Palmitoyl-ACP  (cytosol)
Subsystem: superpathway of fatty acid biosynthesis II (plant)

1. ketol-acid reductoisomerase (2-Acetolactate), EC 1.1.1.86
   NADPH + H+ + 2-Aceto-2-hydroxybutanoate => NADP + 2,3-Dihydroxy-3-methylvalerate  (cytosol)
Subsystem: superpathway of branched chain amino acid biosynthesis

1. D-lactate dehydrogenase, EC 1.1.2.4
   D-Lactate + Ubiquinone-8 => Pyruvate + Ubiquinol-8  (cytosol)
Subsystem: superpathway of methylglyoxal degradation

1. Spermidine acetyltransferase, EC 2.3.1.57
   Acetyl-CoA + Spermidine => CoA + H+ + N1-Acetylspermidine  (cytosol)
Subsystem: spermine and spermidine degradation I

1. stearoyl-glycerol-3-phosphate O-acyltransferase, EC 2.3.1.15
   Glycerol-3-phosphate + strcoa => CoA + 1-octadecanoyl-sn-glycerol 3-phosphate  (cytosol)
Subsystem: superpathway of phospholipid biosynthesis I (bacteria)

1. beta-D-glucuronoside glucuronosohydrolase, EC 3.2.1.31
   H2O + Luteolin 7-O-[beta-D-glucuronosyl-(1->2)-beta-D-glucuronide]-4'-O-beta-D- glucuronide => Glucuronate + Luteolin 7-O-beta-D-diglucuronide  (cytosol)
Subsystem: Flavone and flavonol biosynthesis

1. phosphatidylcholine:retinol O-acyltransferase, EC 2.3.1.135
   Retinol + Lecithin <=> 3-Lysolecithin + Retinyl ester  (cytosol)
2. phosphatidylcholine:retinol O-acyltransferase, EC 2.3.1.135
   11-cis-Retinol + Palmitoylphosphatidylcholine <=> 11-cis-Retinyl palmitate + 3-Lysolecithin  (cytosol)
Subsystem: Retinol metabolism

1. S-sulfanylglutathione:oxygen oxidoreductase, EC 1.13.11.18
   H2O + O2 + S-Sulfanylglutathione => GSH + Sulfite  (cytosol)
Subsystem: sulfide oxidation III (persulfide dioxygenase)

1. 2-dehydro-L-idonate:NADP+ 5-oxidoreductase, EC 1.1.1.274
   NADP + L-Sorbosonate <=> NADPH + H+ + 2,5-diketo-D-gluconate  (cytosol)
Subsystem: ketogluconate metabolism

1. 4-isopropenyl-7-methyloxepan-2-one lactonohydrolase, EC 3.1.1.83
   H2O + (4S,7R)-4-Isopropenyl-7-methyl-2-oxo-oxepanone => (3S)-6-Hydroxy-3-isopropenyl-heptanoate  (cytosol)
Subsystem: Limonene and pinene degradation

1. ATP synthase (four protons for one ATP) (periplasm), EC 3.6.3.14, 7.1.2.2
   ADP [cytosol] + Phosphate [cytosol] + 4 H+ [extracellularC] => H2O [cytosol] + ATP [cytosol] + 3 H+ [cytosol]
Subsystem: ATP biosynthesis

1. 4-Methyl-2-oxopentanoate:NAD+ oxidoreductase, EC 1.2.1.25
   ADP + Phosphate + Isovaleryl-CoA => ATP + CoA + Isovaleric acid  (cytosol)
Subsystem: L-leucine degradation I